Propanoate metabolism in Ureaplasma urealyticum 4318
Subsystem of AGORA2 Ureaplasma urealyticum 4318, a genome-scale metabolic model of Ureaplasma urealyticum 4318, version 2.01. It holds 3 reactions and 4 genes.

1. Propanoyl-CoA:acetyl-CoA C-acyltransferase
   choloyl-CoA(4-) + Propanoyl-CoA ⇌ 3alpha,7alpha,12alpha-trihydroxy-24-oxo-5beta-cholestan-26-oyl-CoA(4-) + CoA  (cytosol)
   Genes: WP_004025697.1

2. Phosphate acetyltransferase, EC 2.3.1.8
   phosphate + Propanoyl-CoA → CoA + Propanoyl phosphate  (cytosol)
   Genes: US7_RS0100425

3. Propionate kinase, EC 2.7.2.1
   ADP + Propanoyl phosphate ⇌ ATP + Propionate  (cytosol)
   Genes: WP_016829116.1 or US7_RS0101750

Genes: WP_016829116.1, US7_RS0101750, WP_004025697.1, US7_RS0100425